A KEGG organism pathway
Organism: Brucella suis bv. 2 Bs364CITA (Prokaryotes > Bacteria > Alphaproteobacteria > Brucella)
Projected from a reference pathway through KEGG orthologs, so not all of it need apply to this organism.

[Reaction sequence 1]
(1) Acetyl-CoA <=> Acetyl phosphate. Acetyl-CoA + Orthophosphate <=> CoA + Acetyl phosphate (R00230, EC 2.3.1.8). Catalysed by phosphate acetyltransferase: BSSP2_I0142.
(2) Acetyl phosphate <=> Acetate. ATP + Acetate <=> ADP + Acetyl phosphate (R00315, EC 2.7.2.1). Catalysed by acetate kinase: BSSP2_II0345.

[Reaction sequence 2 (genes listed for only part of it)]
(1) Acetyl-CoA => Pyruvate. Reaction R01196 or R10866. No gene is listed for this step.
(2) Pyruvate => Phosphoenolpyruvate. ATP + Pyruvate + Orthophosphate <=> AMP + Phosphoenolpyruvate + Diphosphate (R00206, EC 2.7.9.1). Catalysed by pyruvate, orthophosphate dikinase: ppdK (BSSP2_I0512).
(3) Phosphoenolpyruvate => Oxaloacetate. Reaction R00345. No gene is listed for this step.
* Alternative to steps 2-3: Pyruvate => Oxaloacetate. ATP + Pyruvate + HCO3- <=> ADP + Orthophosphate + Oxaloacetate (R00344, EC 6.4.1.1). Catalysed by pyruvate carboxylase: pyc (BSSP2_II1224).
(4) Oxaloacetate => (S)-Malate. (S)-Malate + NAD+ <=> Oxaloacetate + NADH + H+ (R00342, EC 1.1.1.37). Catalysed by malate dehydrogenase: mdh (BSSP2_I1734).
(5) (S)-Malate <=> Fumarate. (S)-Malate <=> Fumarate + H2O (R01082, EC 4.2.1.2). Catalysed by fumarate hydratase, class I: BSSP2_I0975; fumarate hydratase, class II: BSSP2_II0157.
(6) Fumarate <=> Succinate. Quinone + Succinate <=> Hydroquinone + Fumarate (R02164, EC 1.3.5.1). Catalysed by succinate dehydrogenase flavoprotein subunit: sdhA (BSSP2_I1708); succinate dehydrogenase iron-sulfur subunit: BSSP2_I1707; succinate dehydrogenase cytochrome b subunit: BSSP2_I1710; succinate dehydrogenase membrane anchor subunit: sdhD (BSSP2_I1709).
(7) Succinate => Succinyl-CoA. ATP + Succinate + CoA <=> ADP + Orthophosphate + Succinyl-CoA (R00405, EC 6.2.1.5). Catalysed by succinyl-CoA synthetase alpha subunit: BSSP2_I1732; succinyl-CoA synthetase beta subunit: BSSP2_I1733.
(8) Succinyl-CoA => 2-Oxoglutarate. Reaction R01197. No gene is listed for this step.
(9) 2-Oxoglutarate => Isocitrate. Isocitrate + NADP+ <=> 2-Oxoglutarate + CO2 + NADPH + H+ (R00267, EC 1.1.1.42). Catalysed by isocitrate dehydrogenase: BSSP2_I1217.
(10) Isocitrate => cis-Aconitate. Isocitrate <=> cis-Aconitate + H2O (R01900, EC 4.2.1.3). Catalysed by aconitate hydratase: BSSP2_I0088.
(11) cis-Aconitate => Citrate. Citrate <=> cis-Aconitate + H2O (R01325, EC 4.2.1.3). Catalysed by aconitate hydratase: BSSP2_I0088.
(12) Citrate => (3S)-Citryl-CoA. Reaction R01322. No gene is listed for this step.
(13) (3S)-Citryl-CoA => Oxaloacetate + Acetyl-CoA. Reaction R00354. No gene is listed for this step.

[Further reactions]
* Acetyl-CoA => Malonyl-CoA. ATP + Acetyl-CoA + HCO3- <=> ADP + Orthophosphate + Malonyl-CoA (R00742, EC 6.4.1.2). Catalysed by acetyl-CoA carboxylase, biotin carboxylase subunit: accC (BSSP2_I0919); acetyl-CoA carboxylase carboxyl transferase subunit alpha: BSSP2_I1836; acetyl-CoA carboxylase carboxyl transferase subunit beta: BSSP2_I1910; acetyl-CoA carboxylase biotin carboxyl carrier protein: BSSP2_I0921.
* (S)-Methylmalonyl-CoA => (R)-Methylmalonyl-CoA. (R)-Methylmalonyl-CoA <=> (S)-Methylmalonyl-CoA (R02765, EC 5.1.99.1). Catalysed by methylmalonyl-CoA/ethylmalonyl-CoA epimerase: Methylmalonyl-CoA epimerase  (BSSP2_I0830).
* (R)-Methylmalonyl-CoA <=> Succinyl-CoA (R00833, EC 5.4.99.2). Catalysed by methylmalonyl-CoA mutase: BSSP2_I1208.
* 3-Methylfumaryl-CoA => (3S)-Citramalyl-CoA. 3-Methylfumaryl-CoA + H2O <=> (3S)-Citramalyl-CoA (R09282, EC 4.2.1.153). Catalysed by 3-methylfumaryl-CoA hydratase: BSSP2_II0129.
* Acetoacetyl-CoA => Acetyl-CoA. 2 Acetyl-CoA <=> CoA + Acetoacetyl-CoA (R00238, EC 2.3.1.9). Catalysed by acetyl-CoA C-acetyltransferase: BSSP2_II0746, phbA-1 (BSSP2_II1215), BSSP2_II0411.
* 10-Formyltetrahydrofolate => 5,10-Methenyltetrahydrofolate. 5,10-Methenyltetrahydrofolate + H2O <=> 10-Formyltetrahydrofolate + H+ (R01655, EC 3.5.4.9). Catalysed by methylenetetrahydrofolate dehydrogenase (NADP+) / methenyltetrahydrofolate cyclohydrolase: BSSP2_II0732.
* 5,10-Methenyltetrahydrofolate => 5,10-Methylenetetrahydrofolate. 5,10-Methylenetetrahydrofolate + NADP+ <=> 5,10-Methenyltetrahydrofolate + NADPH (R01220, EC 1.5.1.5). Catalysed by methylenetetrahydrofolate dehydrogenase (NADP+) / methenyltetrahydrofolate cyclohydrolase: BSSP2_II0732.
* 5,10-Methylenetetrahydrofolate => 5-Methyltetrahydrofolate. 5-Methyltetrahydrofolate + NAD+ <=> 5,10-Methylenetetrahydrofolate + NADH + H+ (R07168, EC 1.5.1.54). Catalysed by methylenetetrahydrofolate reductase (NADH): metF (BSSP2_I1472).
* Acetate => Acetyl-CoA. ATP + Acetate + CoA <=> AMP + Diphosphate + Acetyl-CoA (R00235, EC 6.2.1.1). Catalysed by acetyl-CoA synthetase: acsA (BSSP2_II1251), BSSP2_II0413.

Name of this pathway: Carbon fixation pathways in prokaryotes - Brucella suis bv. 2 Bs364CITA
KEGG pathway bsuc00720
Class: Metabolism > Energy metabolism

[Modules complete in this genome]
* Phosphate acetyltransferase-acetate kinase pathway, acetyl-CoA => acetate (M00579)
